Drug metabolism - other enzymes in Bacteroides salanitronis (metagenomic species pangenome msp_0934)
Subsystem of Gut microbiome atlas model msp_0934, a genome-scale metabolic model of Bacteroides salanitronis (metagenomic species pangenome msp_0934). It holds 12 reactions.
The model file names no subsystems; reactions are grouped by the subsystem or pathway that their identifiers have in BiGG, VMH, KEGG or MetaCyc, so a group may be only a fragment of its pathway.

- NH3 + Doxifluridine -> H2O + H+ + 5'-Deoxy-5-fluorocytidine in the cytosol. 5'-deoxy-5-fluorocytidine aminohydrolase (EC 3.5.4.5), no gene assigned.
- ATP + 5-Fluorouridine <-> ADP + 5-Fluorouridine monophosphate in the cytosol. ATP:5-fluorouridine 5'-phosphotransferase (EC 2.7.1.48), no gene assigned.
- ATP + Floxuridine -> ADP + 5-Fluorodeoxyuridine monophosphate in the cytosol. ATP:5-fluorodeoxyuridine 5'-phosphotransferase (EC 2.7.1.21), no gene assigned.
- PRPP + Mercaptopurine <-> PPi + 6-Thioinosine 5'-monophosphate in the cytosol. 6-thioinosine 5'-monophosphate:diphosphate (EC 2.4.2.8), no gene assigned.
- H2O + NAD + 6-Thioinosine 5'-monophosphate <-> NADH + H+ + 6-Thioxanthine 5'-monophosphate in the cytosol. 6-thioinosine 5'-monophosphate:NAD+ oxidoreductase (EC 1.1.1.205), no gene assigned.
- PRPP + 6-Methylmercaptopurine -> PPi + 6-Methylthioinosine-5'-monophosphate in the cytosol. 6-methylthiopurine 5'-monophosphate ribonucleotide:diphosphate (EC 2.4.2.8), no gene assigned.
- PRPP + Thioguanine <-> PPi + 6-Thioguanosine monophosphate in the cytosol. 6-thioguanosine monophosphate:diphosphate (EC 2.4.2.8), no gene assigned.
- PPi + AMP + L-Glutamate + H+ + 6-Thioguanosine monophosphate -> H2O + ATP + L-Glutamine + 6-Thioxanthine 5'-monophosphate in the cytosol. 6-thioxanthine 5'-monophosphate:L-glutamine amido-ligase (EC 6.3.5.2), no gene assigned.
- H2O + SN-38G -> Glucuronate + SN-38 in the cytosol. SN38 glucuronide glucuronosohydrolase (EC 3.2.1.31), no gene assigned.
- O2 + Tegafur + Reduced flavoprotein -> H2O + 5-FU + Oxidized flavoprotein + Succindialdehyde in the cytosol. rxn12024 (EC 1.14.14.1), no gene assigned.
- PRPP + 5-FU -> PPi + 5-Fluorouridine monophosphate in the cytosol. 5-fluorouridine monophosphate:diphosphate (EC 2.4.2.10), no gene assigned.
- 2 O2 + 2 Reduced flavoprotein + Irinotecan <-> 2 H2O + 2 Oxidized flavoprotein + NPC + Glutaral in the cytosol. rxn12029 (EC 1.14.14.1), no gene assigned.